Riboflavin metabolism in Campylobacter jejuni subsp. jejuni
Subsystem of 32022.895 (emmamglass/PATHGENN), a genome-scale metabolic model of Campylobacter jejuni subsp. jejuni. It holds 8 reactions and 7 genes.
The model file names no subsystems; reactions are grouped by the subsystem or pathway that their identifiers have in BiGG, VMH, KEGG or MetaCyc, so a group may be only a fragment of its pathway.
Identifiers like cjy:QZ67_01752 are KEGG genes, often of other species, which seem to stand in for this genome's matching genes.

reaction | equation | compartment | EC | gene rule | PMID
5-Amino-6-(5-Phosphoribitylamino)Uracil:Nadp+ 1'-Oxidoreductase | 5-Amino-6--5-phosphoribitylaminouracil + NADP <-> NADPH + H+ + 5-Amino-6--5-phosphoribosylaminouracil | cytosol | 1.1.1.193 | cjy:QZ67_01752 | -
3,4-Dihydroxy-2-butanone 4-phosphate synthase | D-Ribulose5-phosphate -> Formate + H+ + 3-4-dihydroxy-2-butanone4-phosphate | cytosol | 4.1.99.12 | cje:Cj0572 | -
5-amino-6-(D-ribitylamino)uracil butanedionetransferase | 4--1-D-Ribitylamino-5-aminouracil + 3-4-dihydroxy-2-butanone4-phosphate -> 6-7-Dimethyl-8--1-D-ribityllumazine + 2 H2O + Phosphate + H+ | cytosol | 2.5.1.78 | cje:Cj0383c | -
6,7-Dimethyl-8-(1-D-ribityl)lumazine:6,7-dimethyl-8-(1-D-ribityl) | H+ + 2 6-7-Dimethyl-8--1-D-ribityllumazine -> Riboflavin + 4--1-D-Ribitylamino-5-aminouracil | cytosol | 2.5.1.9 | cjd:JJD26997_0512 | -
ATP:riboflavin 5'-phosphotransferase | ATP + Riboflavin <-> ADP + FMN | cytosol | 2.7.1.26 | sbr:SY1_23010 or cjy:QZ67_00604 | -
ATP:FMN adenylyltransferase | ATP + FMN -> PPi + FAD | cytosol | 2.7.7.2 | sbr:SY1_23010 or cjy:QZ67_00604 | -
GTP 7,8-8,9-dihydrolase (diphosphate-forming) | 3 H2O + GTP -> PPi + Formate + 3 H+ + 2,5-Diamino-6-(5'-phosphoribosylamino)-4-pyrimidineone | cytosol | 3.5.4.25 | cje:Cj0572 or cje:Cj0996 | -
2,5-Diamino-6-hydroxy-4-(5-phosphoribosylamino)-pyrimidine 2-aminohydrolase | 2,5-Diamino-6-(5'-phosphoribosylamino)-4-pyrimidineone + H2O + H+ -> 5-Amino-6--5-phosphoribosylaminouracil + NH3 | cytosol | 3.5.4.26 | cjy:QZ67_01752 | -